AGORA2 Streptococcus agalactiae GB00219: Starch and sucrose metabolism
Organism: Streptococcus agalactiae GB00219
19 reactions and 12 genes.

reaction | equation | compartment | EC | gene rule | PMID
beta-fructofuranosidase | H2O + Sucrose 6-phosphate → D-Fructose + D-Glucose 6-phosphate | cytosol | 3.2.1.26 | - | -
glycogen synthase (ADPGlc) | ADP alpha-D-glucoside(2-) → ADP + Glycogen + H+ | cytosol | 2.4.1.21 | SAG0317_RS15605 | -
glycogen phosphorylase | Glycogen + phosphate → D-Glucose 1-phosphate | cytosol | - | SAG0317_RS19815 or glgP [WP_000197731.1] | -
3 phospho D glyceroyl phosphate alpha D glucose 1 phosphate 6 phosphotransferase | 3-Phospho-D-glyceroyl phosphate + D-Glucose 1-phosphate → 3-Phospho-D-glycerate + Alpha-D-Glucose 1,6-bisphosphate | cytosol | - | SAG0317_RS15890 | -
D Glucose 1 phosphate D glucose 1 phosphate 6 phosphotransferase irreversible | 2 D-Glucose 1-phosphate + H+ → Alpha-D-Glucose 1,6-bisphosphate + D-glucose | cytosol | - | WP_001062640.1 | -
Sucrose:sucrose 1F-beta-D-fructosyltransferase | 2 Sucrose ⇌ 1F-beta-D-Fructosylsucrose + D-glucose | cytosol | - | QOR44_RS01680 [WP_000276183.1] or SAG0317_RS18570 | -
Maltodextrin phosphorylase (maltopentaose) | maltopentaose + phosphate ⇌ D-Glucose 1-phosphate + Maltotetraose | cytosol | 2.4.1.1 | glgP [WP_000197731.1] or SAG0317_RS19815 | -
Maltodextrin phosphorylase (maltohexaose) | Maltohexaose + phosphate ⇌ D-Glucose 1-phosphate + maltopentaose | cytosol | 2.4.1.1 | SAG0317_RS19815 or glgP [WP_000197731.1] | -
Maltodextrin phosphorylase (maltoheptaose) | maltoheptaose + phosphate ⇌ D-Glucose 1-phosphate + Maltohexaose | cytosol | 2.4.1.1 | glgP [WP_000197731.1] or SAG0317_RS19815 | -
Amylomaltase (maltohexaose) | Maltose + Maltohexaose → D-glucose + maltoheptaose | cytosol | 2.4.1.25 | SAG0317_RS19820 | -
Amylomaltase (maltopentaose) | Maltose + maltopentaose → D-glucose + Maltohexaose | cytosol | 2.4.1.25 | SAG0317_RS19820 | -
Amylomaltase (maltotetraose) | Maltose + Maltotetraose → D-glucose + maltopentaose | cytosol | 2.4.1.25 | SAG0317_RS19820 | -
maltose-6-phosphate hydrolase | H2O + Maltose 6-phosphate → D-Glucose 6-phosphate + D-glucose | cytosol | 3.2.1.122 | - | -
Maltodextrin Glucosidase (Maltotriose) | H2O + maltotriose → D-glucose + Maltose | cytosol | 3.2.1.20 | - | -
Amylomaltase (maltotriose) | Maltose + maltotriose → D-glucose + Maltotetraose | cytosol | 2.4.1.25 | SAG0317_RS19820 | -
maltose O-acetyltransferase | Acetyl-CoA + Maltose ⇌ Acetyl-maltose + CoA | cytosol | 2.3.1.79 | SAG0317_RS20195 | -
pullulane hydrolysis by alpha-1,6 pullulanase and alpha-amylase | 399 H2O + pullulan (n=1200 repeat units, alpha-1,4 and alph-1,6 bounds) → 400 maltotriose | extracellular space | 3.2.1.41 | - | -
trehalose-6-phosphate hydrolase | H2O + alpha,alpha-Trehalose 6-phosphate → D-Glucose 6-phosphate + D-glucose | cytosol | 3.2.1.93 | SAG0317_RS18140 | -
Alpha, Alpha-Trehalase | H2O + Trehalose → 2 D-glucose | cytosol | 3.2.1.28 | SAG0317_RS14760 or WP_000966715.1 | -

Genes: SAG0317_RS19820, SAG0317_RS15890, WP_001062640.1, SAG0317_RS19815, glgP, SAG0317_RS15605, SAG0317_RS20195, QOR44_RS01680, SAG0317_RS18570, SAG0317_RS18140, SAG0317_RS14760, WP_000966715.1